# Non-homologous end-joining - Curtobacterium sp. SGAir0471
KEGG pathway cug03450
Organism: Curtobacterium sp. SGAir0471 (Prokaryotes > Bacteria > Actinomycetota > Curtobacterium)
The steps and any description are KEGG's general ones. This genome's genes are matched to them by orthology.
Class: Genetic Information Processing > Replication and repair

[Genes]
- C1N91_01340: Ku protein [K10979]
- C1N91_01355: ATP-dependent DNA ligase [K01971; EC 6.5.1.1]
